AGORA2 Salmonella enterica subsp enterica serovar Agona str 54 O 08: Glycolysis/gluconeogenesis
Organism: Salmonella enterica subsp enterica serovar Agona str 54 O 08
37 reactions and 64 genes.

1. 6-phospho-beta-glucosidase, EC 3.2.1.86
   H2O + Salicin 6-phosphate → 2-(Hydroxymethyl)phenol + D-Glucose 6-phosphate  (cytosol)
   Genes: WP_000078778.1 or WP_001270478.1 or WP_001230139.1 or SA54_RS07495

2. alpha-D-Glucose 6-phosphate ketol-isomerase, EC 5.3.1.9
   D-Glucose 6-phosphate ⇌ beta-D-glucose 6-phosphate  (cytosol)
   Genes: SA54_RS17640 or WP_000790027.1

3. beta-D-Glucose 6-phosphate ketol-isomerase, EC 5.3.1.9
   beta-D-glucose 6-phosphate ⇌ D-Fructose 6-phosphate  (cytosol)
   Genes: WP_000790027.1 or SA54_RS17640

4. Phosphofructokinase, EC 2.7.1.11
   ATP + D-Fructose 6-phosphate → ADP + D-Fructose 1,6-bisphosphate + H+  (cytosol)
   Genes: 1265626.3.3012_23.peg or 1265626.3.3619_22.peg

5. Fructose-Bisphosphate Aldolase, EC 4.1.2.13
   D-Fructose 1,6-bisphosphate ⇌ Dihydroxyacetone phosphate + Glyceraldehyde 3-phosphate  (cytosol)
   Genes: 1265626.3.1242_5.peg or 1265626.3.149_5.peg or 1265626.3.3318_4.peg

6. Triose-Phosphate Isomerase, EC 5.3.1.1
   Dihydroxyacetone phosphate ⇌ Glyceraldehyde 3-phosphate  (cytosol)
   Genes: 1265626.3.3739_45.peg

7. Glyceraldehyde-3-Phosphate Dehydrogenase, EC 1.2.1.12, 1.2.1.59
   Glyceraldehyde 3-phosphate + NAD+ + phosphate ⇌ 3-Phospho-D-glyceroyl phosphate + H+ + NADH  (cytosol)

8. Acylphosphatase, EC 3.6.1.7
   3-Phospho-D-glyceroyl phosphate + H2O → 3-Phospho-D-glycerate + H+ + phosphate  (cytosol)
   Genes: SA54_RS20100

9. Phosphoglycerate Kinase, EC 2.7.2.3
   3-Phospho-D-glycerate + ATP ⇌ 3-Phospho-D-glyceroyl phosphate + ADP  (cytosol)
   Genes: 1265626.3.148_30.peg

10. Diphosphoglyceromutase, EC 5.4.2.4
   3-Phospho-D-glyceroyl phosphate ⇌ 2,3-bisphosphonato-D-glycerate(5-) + H+  (cytosol)
   Genes: WP_001103634.1 or SA54_RS21910 or SA54_RS22015

11. Phosphoglycerate Mutase, EC 5.4.2.1, 5.4.2.11, 5.4.2.12
   D-Glycerate 2-phosphate ⇌ 3-Phospho-D-glycerate  (cytosol)
   Genes: 1265626.3.1326_34.peg or 1265626.3.2194_33.peg or 1265626.3.4220_33.peg

12. Fructose-Bisphosphatase, EC 3.1.3.11
   D-Fructose 1,6-bisphosphate + H2O → D-Fructose 6-phosphate + phosphate  (cytosol)
   Genes: 1265626.3.3735_10.peg or 1265626.3.4465_8.peg

13. Glucose-6-Phosphate Isomerase, EC 5.3.1.9
   D-Glucose 6-phosphate ⇌ D-Fructose 6-phosphate  (cytosol)
   Genes: 1265626.3.2410_27.peg

14. Phosphoglucomutase, EC 5.4.2.2, 5.4.2.5, 5.4.2.8
   D-Glucose 1-phosphate ⇌ D-Glucose 6-phosphate  (cytosol)
   Genes: SA54_RS17230

15. Salicin 6 phosphate glucohydrolase, EC 3.2.1.86
   H2O + Salicin 6-phosphate → 2-(Hydroxymethyl)phenol + beta-D-glucose 6-phosphate  (cytosol)
   Genes: (SA54_RS07495 or WP_001230139.1 or WP_001270478.1 or WP_000078778.1) or (WP_000078778.1 or WP_001270478.1 or WP_001230139.1 or SA54_RS07495)

16. Arbutin 6-phosphate glucohydrolase, EC 3.2.1.86
   Arbutin 6-phosphate + H2O → D-Glucose 6-phosphate + Hydroquinone  (cytosol)
   Genes: WP_000078778.1 or WP_001270478.1 or WP_001230139.1 or SA54_RS07495

17. Arbutin 6-phosphate glucohydrolase, EC 3.2.1.86
   Arbutin 6-phosphate + H2O → beta-D-glucose 6-phosphate + Hydroquinone  (cytosol)
   Genes: (WP_001270478.1 or WP_000078778.1 or SA54_RS07495 or WP_001230139.1) or (WP_000078778.1 or WP_001270478.1 or WP_001230139.1 or SA54_RS07495)

18. alcohol dehydrogenase (ethanol), EC 1.1.1.1, 1.1.1.71
   Ethanol + NAD+ ⇌ Acetaldehyde + H+ + NADH  (cytosol)
   Genes: (WP_000864936.1 or WP_000152567.1 or SA54_RS18130 or SA54_RS26435 or SA54_RS19050) or (SA54_RS26435 or SA54_RS19050 or WP_000864936.1 or WP_000152567.1 or SA54_RS18130)

19. Aldehyde Dehydrogenase (Acetaldehyde, NAD), EC 1.2.1.3, 1.2.1.5
   Acetaldehyde + H2O + NAD+ → Acetate + 2 H+ + NADH  (cytosol)
   Genes: WP_000183988.1 or WP_001097674.1 or SA54_RS07120 or WP_001075642.1 or WP_000985847.1 or WP_000153505.1

20. Acetyl Coenzyme A Synthetase, EC 6.2.1.1
   Acetate + ATP + CoA → Acetyl-CoA + AMP + Diphosphate  (cytosol)
   Genes: WP_000083877.1 or SA54_RS23975

21. pyruvate dehydrogenase (dihydrolipoamide) reversible, EC 2.3.1.12
   S-Acetyldihydrolipoamide + CoA ⇌ Acetyl-CoA + dihydrolipoamide  (cytosol)
   Genes: SA54_RS23640

22. pyruvate dehydrogenase (dihydrolipoamide dehydrogenase), EC 1.8.1.4
   dihydrolipoamide + NAD+ → H+ + lipoamide + NADH  (cytosol)
   Genes: SA54_RS10730 or WP_000972961.1

23. Thiamin diphosphate carboxylase
   Acetaldehyde + Thiamine diphosphate ⇌ Hydroxy ethyl Thiamin diphosphate  (cytosol)
   Genes: SA54_RS09565 or SA54_RS09565

24. aldehyde dehydrogenase D glyceraldehyde NAD
   D-Glyceraldehyde + H2O + NAD+ → D-glycerate + 2 H+ + NADH  (cytosol)
   Genes: WP_001075642.1 or WP_000985847.1 or WP_000153505.1 or WP_001097674.1 or SA54_RS07120 or WP_000183988.1

25. 6-phospho-beta-glucosidase, EC 3.2.1.86
   6-Phospho-beta-D-glucosyl-(1,4)-D-glucose + H2O → D-Glucose 6-phosphate + D-glucose  (cytosol)
   Genes: (WP_000078778.1 or WP_001270478.1 or WP_001230139.1 or SA54_RS07495) or (SA54_RS07495 or WP_001230139.1 or WP_001270478.1 or WP_000078778.1)

26. aldose 1-epimerase (glucose), reversible, EC 5.1.3.3
   beta D-glucose ⇌ D-glucose  (cytosol)
   Genes: (WP_000555579.1 or SA54_RS16665) or SA54_RS16680

27. Hexokinase (D-Glucose:ATP), EC 2.7.1.1, 2.7.1.2
   ATP + D-glucose → ADP + D-Glucose 6-phosphate + H+  (cytosol)
   Genes: SA54_RS09555 or WP_000170380.1

28. Enolase, EC 4.2.1.11
   D-Glycerate 2-phosphate ⇌ H2O + Phosphoenolpyruvate  (cytosol)
   Genes: 1265626.3.286_3.peg

29. Pyruvate Kinase, EC 2.7.1.40
   ADP + H+ + Phosphoenolpyruvate → ATP + Pyruvate  (cytosol)
   Genes: 1265626.3.1162_36.peg or 1265626.3.2040_36.peg

30. L-Lactate Dehydrogenase, EC 1.1.1.27
   L-lactate + NAD+ ⇌ H+ + NADH + Pyruvate  (cytosol)
   Genes: SA54_RS12800 or SA54_RS12800

31. phosphoenolpyruvate synthase, EC 2.7.9.2
   ATP + H2O + Pyruvate → AMP + 2 H+ + Phosphoenolpyruvate + phosphate  (cytosol)
   Genes: WP_000069335.1 or SA54_RS12125

32. fructose-1-phosphate kinase, EC 2.7.1.56
   ATP + D-Fructose 1-phosphate → ADP + D-Fructose 1,6-bisphosphate + H+  (cytosol)
   Genes: ((WP_000091249.1 or SA54_RS21375) and unknown gene) or (SA54_RS16670 or WP_001049357.1)

33. Glucose-1-phosphatase, irreversible
   D-Glucose 1-phosphate + H2O → D-glucose + phosphate  (cytosol)
   Genes: SA54_RS20245 or WP_000965695.1

34. glucose-1-phosphate adenylyltransferase, EC 2.7.7.27
   ATP + D-Glucose 1-phosphate + H+ → ADP alpha-D-glucoside(2-) + Diphosphate  (cytosol)
   Genes: unknown gene and (WP_000253994.1 or SA54_RS13560)

35. ATPD-glucose 6-phosphotransferase, EC 2.7.1.1
   ATP + beta D-glucose → ADP + beta-D-glucose 6-phosphate + H+  (cytosol)
   Genes: WP_000170380.1 or SA54_RS09555

36. 3-Phospho-D-erythronate hydro-lyase
   3-Phospho-D-erythronate ⇌ H2O + Phosphoenol-4-deoxy-3-tetrulosonate  (cytosol)
   Genes: WP_001255553.1 or SA54_RS09070

37. Phosphofructokinase, EC 2.7.1.11
   ATP + D-Tagatose 6-phosphate → ADP + H+ + D-Tagatose 1,6-biphosphate  (cytosol)
   Genes: (unknown gene and (SA54_RS21375 or WP_000091249.1)) or SA54_RS23005 or WP_000988257.1 or (SA54_RS16670 or WP_001049357.1)

Genes: WP_000078778.1, WP_001270478.1, WP_001230139.1, SA54_RS07495, WP_000083877.1, SA54_RS23975, SA54_RS20100, WP_000864936.1, WP_000152567.1, SA54_RS18130, SA54_RS26435, SA54_RS19050, WP_000183988.1, WP_001097674.1, SA54_RS07120, WP_001075642.1, WP_000985847.1, WP_000153505.1, WP_001103634.1, SA54_RS21910, SA54_RS22015, 1265626.3.286_3.peg, 1265626.3.1242_5.peg, 1265626.3.149_5.peg, 1265626.3.3318_4.peg, 1265626.3.3735_10.peg, 1265626.3.4465_8.peg, WP_000091249.1, SA54_RS21375, SA54_RS16670, WP_001049357.1, SA54_RS20245, WP_000965695.1, SA54_RS17640, WP_000790027.1, WP_000555579.1, SA54_RS16665, SA54_RS16680, WP_000253994.1, SA54_RS13560, SA54_RS09555, WP_000170380.1, SA54_RS12800, SA54_RS23640, SA54_RS10730, WP_000972961.1, WP_001255553.1, SA54_RS09070, 1265626.3.3012_23.peg, 1265626.3.3619_22.peg, SA54_RS23005, WP_000988257.1, 1265626.3.2410_27.peg, 1265626.3.148_30.peg, 1265626.3.1326_34.peg, 1265626.3.2194_33.peg, 1265626.3.4220_33.peg, SA54_RS17230, WP_000069335.1, SA54_RS12125, 1265626.3.1162_36.peg, 1265626.3.2040_36.peg, SA54_RS09565, 1265626.3.3739_45.peg